TCA Cycle (SMP0515286)

Organism: Campylobacter jejuni subsp. jejuni M1
Category: Metabolite Pathway / Metabolic
Propagated by homology from SMP0000802

Description
The citric acid cycle (also named tricarboxylic acid (TCA) cycle or the Krebs cycle), is a collection of 9 enzyme-catalyzed chemical reactions that occur in all living cells undergoing aerobic respiration. The citric acid cycle itself was officially identified in 1937 by Hans Adolf Krebs, who received the Nobel Prize for this discovery in 1953. In eukaryotes, the citric acid cycle occurs in the mitochondria. In prokaryotes, the TCA cycle occurs in the cytoplasm. The TCA cycle starts with acetyl-CoA, which is the “fuel†for the entire cycle. This important molecule comes from the breakdown of glycogen (a stored form of glucose), fats, and many amino acids. At beginning, acetyl-CoA first transfers its 2-carbon acetyl group to the 4-carbon acceptor compound called oxaloacetate to form the 6-carbon compound (citrate) for which the cycle is named. The resulting citrate will have numbers of chemical transformations, whereby it loses one carboxyl group (leading to the 5-carbon compound called alpha-ketoglutarate) and then a second carboxyl group (leading to the 4-carbon compound called succinate). Succinate molecule is further oxidized to fumarate, then malate and finally oxaloacetate. The regeneration of the 4-carbon oxaloacetate, allows the TCA cycle to continue. Oxidation step generates energy that is transferring energy-rich electrons for NAD+ to form NADH in TCA cycle. Each acetyl group will generate 3 NADH in TCA cycle.